One subsystem of scfa_id (SysBioChalmers/nomenclature-toolbox), a genome-scale metabolic model of an organism or community that the file does not name: 3 reactions and 3 genes.
The model file names no subsystems; reactions are grouped by the subsystem or pathway that their identifiers have in BiGG, VMH, KEGG or MetaCyc, so a group may be only a fragment of its pathway.

- Glyceraldehyde3-phosphate + D-fructose-6-phosphate <=> D-Xylulose5-phosphate + D-Erythrose4-phosphate in the cytosol. D-Fructose 6-phosphate:D-glyceraldehyde-3-phosphate glycolaldehyde (EC 2.2.1.1), encoded by kb|g.84.peg.1068.
- Sedoheptulose 1,7-bisphosphate <=> Glycerone-phosphate + D-Erythrose4-phosphate in the cytosol. Sedoheptulose 1,7-bisphosphate D-glyceraldehyde-3-phosphate-lyase (EC 4.1.2.-, 4.1.2.13), encoded by kb|g.84.peg.703.
- H+ + Phosphate + D-fructose-6-phosphate => Acetylphosphate + H2O + D-Erythrose4-phosphate in the cytosol. D-Fructose-6-phosphate D-erythrose-4-phosphate-lyase (EC 4.1.2.22), encoded by kb|g.84.peg.2232.

Genes: kb|g.84.peg.1068, kb|g.84.peg.703, kb|g.84.peg.2232

Subsystem: Carbon fixation in photosynthetic organisms